beta-Lactam resistance - Staphylococcus aureus subsp. aureus USA300_TCH1516 (CA-MRSA)
KEGG pathway sax01501
Organism: Staphylococcus aureus subsp. aureus USA300_TCH1516 (CA-MRSA) (Prokaryotes > Bacteria > Bacilli > Staphylococcus)
Projected from a reference pathway through KEGG orthologs, so not all of it need apply to this organism.
Class: Human Diseases > Drug resistance: antimicrobial

[Interactions and regulation (reference wiring, genes placed by orthology)]
* blaZ inhibits beta-Lactam antibiotics.
* beta-Lactam antibiotics inhibits pbpA, pbp2, pbp3 and USA300HOU_0663 [abcA].
* beta-Lactam antibiotics indirectly activates oppA1 group (oppA1, oppB1, oppC1, oppD1, oppF1).
* beta-Lactam antibiotics activates blaR and mecR1.
* blaR inhibits blaI.
* blaI represses expression of blaZ and mecA.

[Genes]
* oppA1 (USA300HOU_0948): oligopeptide ABC superfamily ATP binding cassette transporter, binding protein [K15580]
* oppB1 (USA300HOU_0944): oligopeptide ABC superfamily ATP binding cassette transporter, membrane protein [K15581]
* oppC1 (USA300HOU_0945): oligopeptide ABC superfamily ATP binding cassette transporter, membrane protein [K15582]
* oppD1 (USA300HOU_0946): oligopeptide ABC superfamily ATP binding cassette transporter, ABC protein [K15583]
* oppF1 (USA300HOU_0947): oligopeptide ABC superfamily ATP binding cassette transporter, ABC protein [K10823]
* blaR (pUSA300HOUMR0012): beta-lactamase regulator BlaR [K02172]
* blaI (pUSA300HOUMR0013): beta-lactamase regulator BlaI [K02171]
* blaZ (pUSA300HOUMR0011): beta-lactamase [K18766; EC 3.5.2.6]
* mecR1 (USA300HOU_0032): methicillin resistance regulatory protein MecR1 [K02547]
* mecA (USA300HOU_0031): penicillin binding protein 2 prime [K02545; EC 3.4.16.4]
* USA300HOU_0663: ABC superfamily ATP binding cassette transporter, ABC protein [K18104; EC 7.6.2.2]
* pbpA (USA300HOU_1121): penicillin-binding protein 1 [K12552; EC 3.4.-.-]
* pbp3 (USA300HOU_1554): penicillin-binding protein 3 [K12553; EC 3.4.-.-]
* pbp2 (USA300HOU_1388): penicillin-binding protein 2 [K05366; EC 2.4.99.28, 3.4.16.4]

[Modules complete in this genome]
* beta-Lactam resistance, Bla system (M00627)
